One subsystem of model_spneumoniaeR6 (BioSystemsUM/biomeneco), a genome-scale metabolic model of an organism or community that the file does not name: 22 reactions and 26 genes.

reaction | equation | compartment | EC | gene rule | PMID
alpha-D-Glucose<=>beta-D-Glucose | alpha-D-Glucose ⇌ beta-D-Glucose | inlasmic | 5.1.3.3 | galM [spr0065] | -
ATP+beta-D-Glucose=>ADP+beta-D-Glucose6-phosphate | ATP + beta-D-Glucose → beta-D-Glucose 6-phosphate + ADP | inlasmic | 2.7.1.1, 2.7.1.2 | glcK [spr0584] | -
beta-D-Glucose6-phosphate<=>beta-D-Fructose6-phosphate | beta-D-Glucose 6-phosphate ⇌ beta-D-Fructose 6-phosphate | inlasmic | 5.3.1.9 | pgi [spr1882] | -
ATP+beta-D-Fructose6-phosphate=>ADP+beta-D-Fructose1,6-bisphosphate | beta-D-Fructose 6-phosphate + ATP → ADP + beta-D-Fructose 1,6-bisphosphate | inlasmic | 2.7.1.11 | pfkA [spr0796] or fruB [spr0779] or lacC [spr1074] | -
beta-D-Fructose1,6-bisphosphate<=>Glyceronephosphate+D-Glyceraldehyde3-phosphate | beta-D-Fructose 1,6-bisphosphate ⇌ D-Glyceraldehyde 3-phosphate + Glycerone phosphate | inlasmic | 4.1.2.13 | fba [spr0530] | -
D-Glyceraldehyde3-phosphate<=>Glyceronephosphate | D-Glyceraldehyde 3-phosphate ⇌ Glycerone phosphate | inlasmic | 5.3.1.1 | tpiA [spr1432] | -
D-Glyceraldehyde3-phosphate+Orthophosphate+NAD+=>3-Phospho-D-glyceroylphosphate+NADH+H+ | D-Glyceraldehyde 3-phosphate + Orthophosphate + NAD+ → NADH + H+ + 3-Phospho-D-glyceroyl phosphate | inlasmic | 1.2.1.12, 1.2.1.59 | gapA [spr1825] | -
ADP+3-Phospho-D-glyceroylphosphate<=>ATP+3-Phospho-D-glycerate | 3-Phospho-D-glyceroyl phosphate + ADP ⇌ ATP + 3-Phospho-D-glycerate | inlasmic | 2.7.2.3 | pgk [spr0441] | -
2-Phospho-D-glycerate<=>3-Phospho-D-glycerate | 2-Phospho-D-glycerate ⇌ 3-Phospho-D-glycerate | inlasmic | 5.4.2.1 | gpmB [spr0219] or gpmB [spr0887] or gpmA [spr1499] | -
D-Glyceraldehyde3-phosphate+NADP++H2O=>3-Phospho-D-glycerate+NADPH+H+ | H2O + D-Glyceraldehyde 3-phosphate + NADP+ → H+ + 3-Phospho-D-glycerate + NADPH | inlasmic | 1.2.1.9 | gapN [spr1028] | -
alpha-D-Glucose6-phosphate<=>beta-D-Fructose6-phosphate | alpha-D-Glucose 6-phosphate ⇌ beta-D-Fructose 6-phosphate | inlasmic | 5.3.1.9 | pgi [spr1882] | -
alpha-D-Glucose6-phosphate<=>beta-D-Glucose6-phosphate | alpha-D-Glucose 6-phosphate ⇌ beta-D-Glucose 6-phosphate | inlasmic | 5.1.3.15, 5.3.1.9 | pgi [spr1882] | -
Acetyl-CoA+EnzymeN6-(dihydrolipoyl)lysine<=>CoA+[Dihydrolipoyllysine-residueacetyltransferase]S-acetyldihydrolipoyllysine | Enzyme N6-(dihydrolipoyl)lysine + Acetyl-CoA ⇌ CoA + [Dihydrolipoyllysine-residue acetyltransferase] S-acetyldihydrolipoyllysine | inlasmic | 2.3.1.12 | acoC [spr1049] | -
ATP+alpha-D-Glucose=>ADP+alpha-D-Glucose6-phosphate | alpha-D-Glucose + ATP → alpha-D-Glucose 6-phosphate + ADP | inlasmic | 2.7.1.1, 2.7.1.2 | glcK [spr0584] | -
D-Glucose1-phosphate<=>alpha-D-Glucose6-phosphate | D-Glucose 1-phosphate ⇌ alpha-D-Glucose 6-phosphate | inlasmic | 5.4.2.2 | pgm [spr1351] | -
2-Phospho-D-glycerate<=>Phosphoenolpyruvate+H2O | 2-Phospho-D-glycerate ⇌ H2O + Phosphoenolpyruvate | inlasmic | 4.2.1.11 | eno [spr1036] | -
ADP+Phosphoenolpyruvate=>ATP+Pyruvate | Phosphoenolpyruvate + ADP → Pyruvate + ATP | inlasmic | 2.7.1.40 | pykF [spr0797] | -
Pyruvate+Thiamindiphosphate=>2-(alpha-Hydroxyethyl)thiaminediphosphate+CO2 | Thiamin diphosphate + Pyruvate → 2-(alpha-Hydroxyethyl)thiamine diphosphate + CO2 | inlasmic | 1.2.4.1, 2.2.1.6, 4.1.1.1 | ilvH [spr0402] or ilvB [spr0401] | -
2-(alpha-Hydroxyethyl)thiaminediphosphate+EnzymeN6-(lipoyl)lysine=>[Dihydrolipoyllysine-residueacetyltransferase]S-acetyldihydrolipoyllysine+Thiamindiphosphate | 2-(alpha-Hydroxyethyl)thiamine diphosphate + Enzyme N6-(lipoyl)lysine → Thiamin diphosphate + [Dihydrolipoyllysine-residue acetyltransferase] S-acetyldihydrolipoyllysine | inlasmic | 1.2.4.1 | - | -
Pyruvate+NADH+H+=>(S)-Lactate+NAD+ | NADH + H+ + Pyruvate → (S)-Lactate + NAD+ | inlasmic | 1.1.1.27 | ldh [spr1100] | -
EnzymeN6-(dihydrolipoyl)lysine+NAD+<=>EnzymeN6-(lipoyl)lysine+NADH+H+ | Enzyme N6-(dihydrolipoyl)lysine + NAD+ ⇌ NADH + H+ + Enzyme N6-(lipoyl)lysine | inlasmic | 1.8.1.4 | acoL [spr1048] | -
Ethanol+NAD+<=>Acetaldehyde+NADH+H+ | Ethanol + NAD+ ⇌ NADH + H+ + Acetaldehyde | inlasmic | 1.1.1.1, 1.1.1.71 | adh [spr1866] or adh2 [spr1963] or adhP [spr0262] or adhE [spr1837] or adhB [spr1670] | -

Genes: pgk, tpiA, galM, gapA, pfkA, fruB, lacC, ilvH, ilvB, acoC, pykF, glcK, fba, pgm, gpmB, gpmA, pgi, ldh, eno, acoL, adh, adh2, adhP, adhE, adhB, gapN

Subsystem: Glycolysis / Gluconeogenesis